AGORA2 Staphylococcus aureus M1253: Purine synthesis
Organism: Staphylococcus aureus M1253
11 reactions and 12 genes.

reaction | equation | compartment | EC | gene rule | PMID
adenylsuccinate lyase | N6-(1,2-Dicarboxyethyl)-AMP <=> AMP + Fumarate | cytosol | 4.3.2.2 | U7E_RS04365 | -
adenylosuccinate lyase | (S)-2-[5-Amino-1-(5-phospho-D-ribosyl)imidazole-4-carboxamido]succinate <=> 5-Amino-1-(5-Phospho-D-ribosyl)imidazole-4-carboxamide + Fumarate | cytosol | 4.3.2.2 | U7E_RS04365 | -
Phosphoribosylaminoimidazolecarboxamide Formyltransferase | 10-Formyltetrahydrofolate + 5-Amino-1-(5-Phospho-D-ribosyl)imidazole-4-carboxamide <=> 5-Formamido-1-(5-phospho-D-ribosyl)imidazole-4-carboxamide + 5,6,7,8-Tetrahydrofolate | cytosol | 2.1.2.3 | 1158480.3.1904_12.peg | -
IMP Cyclohydrolase | H2O + IMP <=> 5-Formamido-1-(5-phospho-D-ribosyl)imidazole-4-carboxamide | cytosol | 2.1.2.3, 3.5.4.10 | 1158480.3.1904_12.peg | -
Glutamine Phosphoribosyldiphosphate Amidotransferase | L-glutamine + H2O + 5-Phospho-alpha-D-ribose 1-diphosphate => L-glutamate + Diphosphate + 5-Phospho-beta-D-ribosylamine | cytosol | 2.4.2.14 | 1158480.3.1901.peg | -
phosphoribosylglycinamide synthetase | ATP + Glycine + 5-Phospho-beta-D-ribosylamine => ADP + N1-(5-Phospho-D-ribosyl)glycinamide + H+ + phosphate | cytosol | 6.3.4.13 | 1158480.3.1905.peg | -
phosphoribosylglycinamide formyltransferase, irreversible | 10-Formyltetrahydrofolate + N1-(5-Phospho-D-ribosyl)glycinamide => N2-Formyl-N1-(5-phospho-D-ribosyl)glycinamide + H+ + 5,6,7,8-Tetrahydrofolate | cytosol | 2.1.2.2 | 1158480.3.1903_3.peg | -
Phosphoribosylformylglycinamidine Synthase | ATP + N2-Formyl-N1-(5-phospho-D-ribosyl)glycinamide + L-glutamine + H2O => ADP + 2-(Formamido)-N1-(5-phospho-D-ribosyl)acetamidine + L-glutamate + H+ + phosphate | cytosol | 6.3.5.3 | 1158480.3.1898_7.peg or 1158480.3.1899_6.peg or 1158480.3.1900_5.peg | -
phosphoribosylaminoimidazole synthase | ATP + 2-(Formamido)-N1-(5-phospho-D-ribosyl)acetamidine => ADP + 5-amino-1-(5-phospho-D-ribosyl)imidazole + 2 H+ + phosphate | cytosol | 6.3.3.1 | 1158480.3.1902_8.peg | -
Phosphoribosylaminoimidazole carboxylase | 5-amino-1-(5-phospho-D-ribosyl)imidazole + ATP + Bicarbonate => 5-amino-1-(5-phospho-D-ribosyl)imidazole-4-carboxylate + ADP + H+ + phosphate | cytosol | 4.1.1.21 | 1158480.3.1895_22.peg or 1158480.3.1896_15.peg | -
phosphoribosylaminoimidazolesuccinocarboxamide synthase | 5-amino-1-(5-phospho-D-ribosyl)imidazole-4-carboxylate + L-aspartate + ATP => (S)-2-[5-Amino-1-(5-phospho-D-ribosyl)imidazole-4-carboxamido]succinate + ADP + H+ + phosphate | cytosol | 6.3.2.6 | 1158480.3.1897_10.peg | -

Genes: U7E_RS04365, 1158480.3.1904_12.peg, 1158480.3.1895_22.peg, 1158480.3.1896_15.peg, 1158480.3.1903_3.peg, 1158480.3.1901.peg, 1158480.3.1905.peg, 1158480.3.1902_8.peg, 1158480.3.1897_10.peg, 1158480.3.1898_7.peg, 1158480.3.1899_6.peg, 1158480.3.1900_5.peg